Pathway: Sulfur metabolism - Sphingobacterium sp. 21
KEGG pathway shg00920
Organism: Sphingobacterium sp. 21 (Prokaryotes > Bacteria > Bacteroidota > Sphingobacterium)
Projected from a reference pathway through KEGG orthologs, so not all of it need apply to this organism.
Class: Metabolism > Energy metabolism

Sulfur is an essential element for life and the metabolism of organic sulfur compounds plays an important role in the global sulfur cycle. Sulfur occurs in various oxidation states ranging from +6 in sulfate to -2 in sulfide (H2S). Sulfate reduction can occur in both an energy consuming assimilatory pathway and an energy producing dissimilatory pathway. The assimilatory pathway, which is found in a wide range of organisms, produces reduced sulfur compounds for the biosynthesis of S-containing amino acids and does not lead to direct excretion of sulfide. In the dissimilatory pathway, which is restricted to obligatory anaerobic bacterial and archaeal lineages, sulfate (or sulfur) is the terminal electron acceptor of the respiratory chain producing large quantities of inorganic sulfide. Both pathways start from the activation of sulfate by reaction with ATP to form adenylyl sulfate (APS). In the assimilatory pathway APS is converted to 3'-phosphoadenylyl sulfate (PAPS) and then reduced to sulfite, and sulfite is further reduced to sulfide by the assimilatory sulfite reductase. In the dissimilatory pathway APS is directly reduced to sulfite, and sulfite is further reduced to sulfide by the dissimilatory sulfite reductase. The capacity for oxidation of sulfur is quite widespread among bacteria and archaea, comprising phototrophs and chemolithoautotrophs. The SOX (sulfur-oxidation) system is a well-known sulfur oxidation pathway and is found in both photosynthetic and non-photosynthetic sulfur-oxidizing bacteria. Green sulfur bacteria and purple sulfur bacteria carry out anoxygenic photosynthesis with reduced sulfur compounds such as sulfide and elemental sulfur, as well as thiosulfate (in some species with the SOX system), as the electron donor for photoautotrophic growth. In some chemolithoautotrophic sulfur oxidizers (such as Thiobacillus denitrificans), it has been suggested that dissimilatory sulfur reduction enzymes operate in the reverse direction, forming a sulfur oxidation pathway from sulfite to APS and then to sulfate.

## Cysteine biosynthesis, serine => cysteine (module M00021, complete in this genome)
Step 1: L-Serine => O-Acetyl-L-serine. L-Serine + Acetyl-CoA <=> O-Acetyl-L-serine + CoA (R00586, EC 2.3.1.30). Catalysed by serine O-acetyltransferase: Sph21_2030, Sph21_4128.
Step 2: O-Acetyl-L-serine + Hydrogen sulfide => L-Cysteine. O-Acetyl-L-serine + Hydrogen sulfide <=> L-Cysteine + Acetate (R00897, EC 2.5.1.47). Catalysed by cysteine synthase: Sph21_4638.

## Assimilatory sulfate reduction, sulfate => H2S (module M00176, partly present)
Step 1: Sulfate <=> Adenylyl sulfate. ATP + Sulfate <=> Diphosphate + Adenylyl sulfate (R00529, EC 2.7.7.4). Catalysed by sulfate adenylyltransferase subunit 1: Sph21_3195; sulfate adenylyltransferase subunit 2: Sph21_3194.
Step 2: Adenylyl sulfate => 3'-Phosphoadenylyl sulfate. Reaction R00509. No gene is listed for this step.
Step 3: 3'-Phosphoadenylyl sulfate => Sulfite. Thioredoxin + 3'-Phosphoadenylyl sulfate <=> Thioredoxin disulfide + Sulfite + Adenosine 3',5'-bisphosphate (R02021, EC 1.8.4.8). Catalysed by phosphoadenosine phosphosulfate reductase: Sph21_3193.
Step 4: Sulfite <=> Hydrogen sulfide. Hydrogen sulfide + 6 Oxidized ferredoxin + 3 H2O <=> Sulfite + 6 Reduced ferredoxin + 6 H+ (R00859, EC 1.8.7.1). Catalysed by sulfite reductase (ferredoxin): Sph21_3190.

## Further reactions
* Thiosulfate => Tetrathionate. 2 Thiosulfate + 2 Ferricytochrome c <=> Tetrathionate + 2 Ferrocytochrome c (R00029, EC 1.8.2.2). Catalysed by thiosulfate dehydrogenase: Sph21_2152.
* Thiosulfate => Sulfate. Thiosulfate + 5 H2O + 8 Ferricytochrome c <=> 2 Sulfate + 8 Ferrocytochrome c + 10 H+ (R10151). Catalysed by sulfane dehydrogenase subunit SoxC: Sph21_4717; S-disulfanyl-L-cysteine oxidoreductase SoxD: Sph21_4718.
* 3'-Phosphoadenylyl sulfate => Adenylyl sulfate. 3'-Phosphoadenylyl sulfate + H2O <=> Adenylyl sulfate + Orthophosphate (R00508, EC 3.1.3.7). Catalysed by bifunctional oligoribonuclease and PAP phosphatase NrnA: Sph21_1242.
* O-Succinyl-L-homoserine + Hydrogen sulfide => Succinate + L-Homocysteine. O-Succinyl-L-homoserine + Hydrogen sulfide <=> L-Homocysteine + Succinate (R01288, EC 2.5.1.-). Catalysed by O-succinylhomoserine sulfhydrylase: Sph21_0555.
* Thiosulfate => Sulfite. Thiosulfate + Cyanide ion <=> Sulfite + Thiocyanate (R01931, EC 2.8.1.1). Catalysed by thiosulfate sulfurtransferase: Sph21_3588.
* L-Homoserine => O-Succinyl-L-homoserine. Succinyl-CoA + L-Homoserine <=> CoA + O-Succinyl-L-homoserine (R01777, EC 2.3.1.46). Catalysed by homoserine O-acetyltransferase/O-succinyltransferase: Sph21_3382.

## Modules complete in this genome
* Cysteine biosynthesis, serine => cysteine (M00021)
